Transport, Inner Membrane in Escherichia coli str. K-12 substr. MG1655 (part 1 of 2)
Subsystem of m9-EX_fru_e10.0Context_Model (extrevaro/e-merlin), a genome-scale metabolic model of Escherichia coli str. K-12 substr. MG1655. It holds 198 reactions and 150 genes.
The model file names no subsystems; reactions are grouped by the subsystem or pathway that their identifiers have in BiGG, VMH, KEGG or MetaCyc, so a group may be only a fragment of its pathway.

- 1,4-alpha-D-glucan [periplasm] + ATP C10H12N5O13P3 [cytosol] + H2O [cytosol] -> 1,4-alpha-D-glucan [cytosol] + ADP C10H12N5O10P2 [cytosol] + H+ [cytosol] + Phosphate [cytosol]. 1,4-alpha-D-glucan transport via ABC system (periplasm), encoded by malG and malF and malE and malK.
- 2-dodecanoyl-sn-glycerol 3-phosphate [periplasm] -> 2-dodecanoyl-sn-glycerol 3-phosphate [cytosol]. 2-Acyl-sn-glycero-3-phosphatidate (n-C12:0) transporter via facilitated diffusion (periplasm), encoded by lplT.
- 2-tetradecanoyl-sn-glycerol 3-phosphate [periplasm] -> 2-tetradecanoyl-sn-glycerol 3-phosphate [cytosol]. 2-Acyl-sn-glycero-3-phosphatidate (n-C14:0) transporter via facilitated diffusion (periplasm), encoded by lplT.
- 2-tetradec-7-enoyl-sn-glycerol 3-phosphate [periplasm] -> 2-tetradec-7-enoyl-sn-glycerol 3-phosphate [cytosol]. 2-Acyl-sn-glycero-3-phosphatidate (n-C14:1) transporter via facilitated diffusion (periplasm), encoded by lplT.
- 2-hexadecanoyl-sn-glycerol 3-phosphate [periplasm] -> 2-hexadecanoyl-sn-glycerol 3-phosphate [cytosol]. 2-Acyl-sn-glycero-3-phosphatidate (n-C16:0) transporter via facilitated diffusion (periplasm), encoded by lplT.
- 2-hexadec-9-enoyl-sn-glycerol 3-phosphate [periplasm] -> 2-hexadec-9-enoyl-sn-glycerol 3-phosphate [cytosol]. 2-Acyl-sn-glycero-3-phosphatidate (n-C16:1) transporter via facilitated diffusion (periplasm), encoded by lplT.
- 2-octadecanoyl-sn-glycerol 3-phosphate [periplasm] -> 2-octadecanoyl-sn-glycerol 3-phosphate [cytosol]. 2-Acyl-sn-glycero-3-phosphatidate (n-C18:0) transporter via facilitated diffusion (periplasm), encoded by lplT.
- 2-octadec-11-enoyl-sn-glycerol 3-phosphate [periplasm] -> 2-octadec-11-enoyl-sn-glycerol 3-phosphate [cytosol]. 2-Acyl-sn-glycero-3-phosphatidate (n-C18:1) transporter via facilitated diffusion (periplasm), encoded by lplT.
- 2-Acyl-sn-glycero-3-phosphoethanolamine (n-C12:0) [periplasm] -> 2-Acyl-sn-glycero-3-phosphoethanolamine (n-C12:0) [cytosol]. 2-Acyl-sn-glycero-3-phosphoethanolamine (n-C12:0) transporter via facilitated diffusion (periplasm), encoded by lplT.
- 2-Acyl-sn-glycero-3-phosphoethanolamine (n-C14:0) [periplasm] -> 2-Acyl-sn-glycero-3-phosphoethanolamine (n-C14:0) [cytosol]. 2-Acyl-sn-glycero-3-phosphoethanolamine (n-C14:0) transporter via facilitated diffusion (periplasm), encoded by lplT.
- 2-Acyl-sn-glycero-3-phosphoethanolamine (n-C14:1) [periplasm] -> 2-Acyl-sn-glycero-3-phosphoethanolamine (n-C14:1) [cytosol]. 2-Acyl-sn-glycero-3-phosphoethanolamine (n-C14:1) transporter via facilitated diffusion (periplasm), encoded by lplT.
- 2-Acyl-sn-glycero-3-phosphoethanolamine (n-C16:0) [periplasm] -> 2-Acyl-sn-glycero-3-phosphoethanolamine (n-C16:0) [cytosol]. 2-Acyl-sn-glycero-3-phosphoethanolamine (n-C16:0) transporter via facilitated diffusion (periplasm), encoded by lplT.
- 2-Acyl-sn-glycero-3-phosphoethanolamine (n-C16:1) [periplasm] -> 2-Acyl-sn-glycero-3-phosphoethanolamine (n-C16:1) [cytosol]. 2-Acyl-sn-glycero-3-phosphoethanolamine (n-C16:1) transporter via facilitated diffusion (periplasm), encoded by lplT.
- 2-Acyl-sn-glycero-3-phosphoethanolamine (n-C18:0) [periplasm] -> 2-Acyl-sn-glycero-3-phosphoethanolamine (n-C18:0) [cytosol]. 2-Acyl-sn-glycero-3-phosphoethanolamine (n-C18:0) transporter via facilitated diffusion (periplasm), encoded by lplT.
- 2-Acyl-sn-glycero-3-phosphoethanolamine (n-C18:1) [periplasm] -> 2-Acyl-sn-glycero-3-phosphoethanolamine (n-C18:1) [cytosol]. 2-Acyl-sn-glycero-3-phosphoethanolamine (n-C18:1) transporter via facilitated diffusion (periplasm), encoded by lplT.
- 2-Acyl-sn-glycero-3-phosphoglycerol (n-C12:0) [periplasm] -> 2-Acyl-sn-glycero-3-phosphoglycerol (n-C12:0) [cytosol]. 2-Acyl-sn-glycero-3-phosphoglycerol (n-C12:0) transporter via facilitated diffusion (periplasm), encoded by lplT.
- 2-Acyl-sn-glycero-3-phosphoglycerol (n-C14:0) [periplasm] -> 2-Acyl-sn-glycero-3-phosphoglycerol (n-C14:0) [cytosol]. 2-Acyl-sn-glycero-3-phosphoglycerol (n-C14:0) transporter via facilitated diffusion (periplasm), encoded by lplT.
- 2-Acyl-sn-glycero-3-phosphoglycerol (n-C14:1) [periplasm] -> 2-Acyl-sn-glycero-3-phosphoglycerol (n-C14:1) [cytosol]. 2-Acyl-sn-glycero-3-phosphoglycerol (n-C14:1) transporter via facilitated diffusion (periplasm), encoded by lplT.
- 2-Acyl-sn-glycero-3-phosphoglycerol (n-C16:0) [periplasm] -> 2-Acyl-sn-glycero-3-phosphoglycerol (n-C16:0) [cytosol]. 2-Acyl-sn-glycero-3-phosphoglycerol (n-C16:0) transporter via facilitated diffusion (periplasm), encoded by lplT.
- 2-Acyl-sn-glycero-3-phosphoglycerol (n-C16:1) [periplasm] -> 2-Acyl-sn-glycero-3-phosphoglycerol (n-C16:1) [cytosol]. 2-Acyl-sn-glycero-3-phosphoglycerol (n-C16:1) transporter via facilitated diffusion (periplasm), encoded by lplT.
- 2-Acyl-sn-glycero-3-phosphoglycerol (n-C18:0) [periplasm] -> 2-Acyl-sn-glycero-3-phosphoglycerol (n-C18:0) [cytosol]. 2-Acyl-sn-glycero-3-phosphoglycerol (n-C18:0) transporter via facilitated diffusion (periplasm), encoded by lplT.
- 2-Acyl-sn-glycero-3-phosphoglycerol (n-C18:1) [periplasm] -> 2-Acyl-sn-glycero-3-phosphoglycerol (n-C18:1) [cytosol]. 2-Acyl-sn-glycero-3-phosphoglycerol (n-C18:1) transporter via facilitated diffusion (periplasm), encoded by lplT.
- 5-Methylthio-D-ribose [cytosol] + H+ [cytosol] -> 5-Methylthio-D-ribose [periplasm] + H+ [periplasm]. 5-Methylthio-D-ribose transport via proton symport (periplasm), no gene assigned.
- N-Acetylneuraminate [periplasm] + H+ [periplasm] -> N-Acetylneuraminate [cytosol] + H+ [cytosol]. N-acetylneuraminate proton symport (periplasm), encoded by nanT.
- Acetate [periplasm] + H+ [periplasm] <-> Acetate [cytosol] + H+ [cytosol]. Acetate reversible transport via proton symport (periplasm), no gene assigned.
- Acetate [periplasm] + Sodium [periplasm] -> Acetate [cytosol] + Sodium [cytosol]. Na+/Acetate symport (periplasm), encoded by actP.
- D-Alanyl-D-alanine [periplasm] + ATP C10H12N5O13P3 [cytosol] + H2O [cytosol] -> ADP C10H12N5O10P2 [cytosol] + D-Alanyl-D-alanine [cytosol] + H+ [cytosol] + Phosphate [cytosol]. D-alanyl-D-alanine (DalaDala) transport via ABC system (periplasm), encoded by (ddpF and ddpD and ddpC and ddpB and ddpA) or (dppF and dppD and dppC and dppB and dppA).
- Adenine [periplasm] + H+ [periplasm] <-> Adenine [cytosol] + H+ [cytosol]. Adenine transport via proton symport (reversible) (periplasm), encoded by xanP or adeP.
- Adenosine [periplasm] + H+ [periplasm] -> Adenosine [cytosol] + H+ [cytosol]. Adenosine transport in via proton symport (periplasm), encoded by nupC or nupG.
- Adenosine [periplasm] + H+ [periplasm] <-> Adenosine [cytosol] + H+ [cytosol]. Adenosine transport in via proton symport (periplasm), encoded by xapB.
- L-Alanine [periplasm] + H+ [periplasm] -> L-Alanine [cytosol] + H+ [cytosol]. L-alanine transport in via proton symport (periplasm), encoded by cycA.
- L-Alanine [periplasm] + Sodium [periplasm] -> L-Alanine [cytosol] + Sodium [cytosol]. L-alanine transport in via sodium symport (periplasm), encoded by yaaJ.
- Allantoin [periplasm] + H+ [periplasm] <-> Allantoin [cytosol] + H+ [cytosol]. Allantoin transport in via proton symport (periplasm), encoded by allW.
- D-Allose [periplasm] + ATP C10H12N5O13P3 [cytosol] + H2O [cytosol] -> ADP C10H12N5O10P2 [cytosol] + D-Allose [cytosol] + H+ [cytosol] + Phosphate [cytosol]. D-allose transport via ABC system (periplasm), encoded by alsC and alsA and alsB.
- L-Asparagine [periplasm] + H+ [periplasm] <-> L-Asparagine [cytosol] + H+ [cytosol]. L-asparagine reversible transport via proton symport (periplasm), encoded by ansP.
- Arsenite [cytosol] + ATP C10H12N5O13P3 [cytosol] + H2O [cytosol] -> ADP C10H12N5O10P2 [cytosol] + Arsenite [periplasm] + H+ [cytosol] + Phosphate [cytosol]. Arsenite efflux via ATP hydrolysis (periplasm) (EC 3.6.3.16), encoded by arsB.
- L-Aspartate [periplasm] + 2 H+ [periplasm] -> L-Aspartate [cytosol] + 2 H+ [cytosol]. Aspartate transport via proton symport (2 H) (periplasm), encoded by dctA.
- L-Aspartate [periplasm] + 3 H+ [periplasm] -> L-Aspartate [cytosol] + 3 H+ [cytosol]. L-asparate transport via proton symport (3 H) (periplasm), encoded by dcuB or dcuA.
- L-Aspartate [periplasm] + H+ [periplasm] -> L-Aspartate [cytosol] + H+ [cytosol]. L-aspartate transport in via proton symport (periplasm), encoded by gltP.
- ATP C10H12N5O13P3 [cytosol] + Cob(I)alamin [periplasm] + H2O [cytosol] -> ADP C10H12N5O10P2 [cytosol] + Cob(I)alamin [cytosol] + H+ [cytosol] + Phosphate [cytosol]. Cob(1)alamin transport via ABC system (periplasm) (EC 3.6.3.33), encoded by btuF and btuD and btuC.
- Beta-Alanine [periplasm] + H+ [periplasm] -> Beta-Alanine [cytosol] + H+ [cytosol]. Beta-alanine transport in via proton symport (periplasm), encoded by cycA.
- ATP C10H12N5O13P3 [cytosol] + Cys Gly C5H10N2O3S [periplasm] + H2O [cytosol] -> ADP C10H12N5O10P2 [cytosol] + Cys Gly C5H10N2O3S [cytosol] + H+ [cytosol] + Phosphate [cytosol]. L-Cysteinylglycine (Cys-Gly) transport via ABC system (periplasm), encoded by dppF and dppD and dppC and dppB and dppA.
- Choline C5H14NO [periplasm] + H+ [periplasm] -> Choline C5H14NO [cytosol] + H+ [cytosol]. Choline transport via proton symport (periplasm), encoded by betT or yeaV.
- 1,5-Diaminopentane [cytosol] + H+ [periplasm] + L-Lysine [periplasm] -> 1,5-Diaminopentane [periplasm] + H+ [cytosol] + L-Lysine [cytosol]. Lysine/Cadaverine antiporter (periplasm), encoded by cadB.
- CO2 [periplasm] <-> CO2 [cytosol]. CO2 transporter via diffusion (periplasm), spontaneous (no gene).
- Cyanate [periplasm] + H+ [periplasm] -> Cyanate [cytosol] + H+ [cytosol]. Cyanate transport via proton symport (periplasm), encoded by cynX.
- ATP C10H12N5O13P3 [cytosol] + L-Cysteine [cytosol] + H2O [cytosol] -> ADP C10H12N5O10P2 [cytosol] + L-Cysteine [periplasm] + H+ [cytosol] + Phosphate [cytosol]. L-cysteine export via ABC system (cytoplasm to periplasm) (EC 3.6.3.21), encoded by cydC and cydD.
- L-Carnitine [periplasm] + Gamma-butyrobetaine [cytosol] -> L-Carnitine [cytosol] + Gamma-butyrobetaine [periplasm]. Carnitine/butyrobetaine antiporter (periplasm), encoded by caiT.
- D-Carnitine [cytosol] + L-Carnitine [periplasm] -> D-Carnitine [periplasm] + L-Carnitine [cytosol]. L-carnitine/D-carnitine antiporter (periplasm), encoded by caiT.
- Cytidine [periplasm] + H+ [periplasm] -> Cytidine [cytosol] + H+ [cytosol]. Cytidine transport in via proton symport (periplasm), encoded by nupC or nupG.
- Cytidine [periplasm] + H+ [periplasm] <-> Cytidine [cytosol] + H+ [cytosol]. Cytidine transport in via proton symport (periplasm), encoded by xapB.
- Cytosine [periplasm] + H+ [periplasm] -> Cytosine [cytosol] + H+ [cytosol]. Cytosine transport in via proton symport (periplasm), encoded by codB.
- H+ [periplasm] + D-Lactate [periplasm] <-> H+ [cytosol] + D-Lactate [cytosol]. D-lactate transport via proton symport (periplasm), encoded by glcA or lldP.
- Deoxyadenosine [periplasm] + H+ [periplasm] -> Deoxyadenosine [cytosol] + H+ [cytosol]. Deoxyadenosine transport in via proton symport (periplasm), encoded by nupC or nupG.
- D-Alanine [periplasm] + H+ [periplasm] -> D-Alanine [cytosol] + H+ [cytosol]. D-alanine transport in via proton symport (periplasm), encoded by cycA.
- Deoxycytidine [periplasm] + H+ [periplasm] -> Deoxycytidine [cytosol] + H+ [cytosol]. Deoxycytidine transport in via proton symport (periplasm), encoded by nupC or nupG.
- 2-Dehydro-3-deoxy-D-gluconate [periplasm] + H+ [periplasm] <-> 2-Dehydro-3-deoxy-D-gluconate [cytosol] + H+ [cytosol]. 2-dehydro-3-deoxy-D-gluconate transport via proton symport, reversible (periplasm), encoded by kdgT.
- Deoxyguanosine [periplasm] + H+ [periplasm] -> Deoxyguanosine [cytosol] + H+ [cytosol]. Deoxyguanosine transport in via proton symport (periplasm), encoded by nupG.
- L-Arabinose [periplasm] + ATP C10H12N5O13P3 [cytosol] + H2O [cytosol] -> ADP C10H12N5O10P2 [cytosol] + L-Arabinose [cytosol] + H+ [cytosol] + Phosphate [cytosol]. L-arabinose transport via ABC system (periplasm) (EC 3.6.3.17), encoded by araG and araF and araH.
- Agmatine [cytosol] + L-Arginine [periplasm] <-> Agmatine [periplasm] + L-Arginine [cytosol]. Arginine/agmatine antiport (periplasm), encoded by adiC.
- L-Arginine [periplasm] + Ornithine [cytosol] <-> L-Arginine [cytosol] + Ornithine [periplasm]. Arginine/ornithine antiporter (periplasm), encoded by ydgI.
- Ornithine [cytosol] + Putrescine [periplasm] <-> Ornithine [periplasm] + Putrescine [cytosol]. Putrescine/ornithine antiporter (periplasm), encoded by potE.
- H+ [periplasm] + D-Serine [periplasm] -> H+ [cytosol] + D-Serine [cytosol]. D-serine transport in via proton symport (periplasm), encoded by cycA.
- Deoxyinosine [periplasm] + H+ [periplasm] -> Deoxyinosine [cytosol] + H+ [cytosol]. Deoxyinosine transport in via proton symport (periplasm), encoded by nupG.
- Deoxyuridine [periplasm] + H+ [periplasm] -> Deoxyuridine [cytosol] + H+ [cytosol]. Deoxyuridine transport in via proton symport (periplasm), encoded by nupC or nupG.
- D-Fructose 6-phosphate [periplasm] + 2 Phosphate [cytosol] -> D-Fructose 6-phosphate [cytosol] + 2 Phosphate [periplasm]. Fructose-6-phosphate transport via phosphate antiport (periplasm), encoded by uhpT.
- Fructoselysine [periplasm] + H+ [periplasm] -> Fructoselysine [cytosol] + H+ [cytosol]. Fructoselysine transport via proton symport (periplasm), encoded by frlA.
- D-Fructuronate [periplasm] + H+ [periplasm] <-> D-Fructuronate [cytosol] + H+ [cytosol]. D-fructuronate transport via proton symport, reversible (periplasm), encoded by gntP.
- D-Fructose [periplasm] + Phosphoenolpyruvate [cytosol] -> D-Fructose 6-phosphate [cytosol] + Pyruvate [cytosol]. Fructose transport via PEP:Pyr PTS (f6p generating) (periplasm), encoded by manX and manY and manZ and ptsH and ptsI.
- D-Fructose [periplasm] + Phosphoenolpyruvate [cytosol] -> D-Fructose 1-phosphate [cytosol] + Pyruvate [cytosol]. D-fructose transport via PEP:Pyr PTS (periplasm), encoded by fruA and fruB and ptsH and ptsI.
- L-Fucose [periplasm] + H+ [periplasm] <-> L-Fucose [cytosol] + H+ [cytosol]. L-fucose transport via proton symport (periplasm), encoded by fucP.
- Fumarate [periplasm] + 2 H+ [periplasm] -> Fumarate [cytosol] + 2 H+ [cytosol]. Fumarate transport via proton symport (2 H) (periplasm), encoded by dctA.
- Fumarate [periplasm] + 3 H+ [periplasm] -> Fumarate [cytosol] + 3 H+ [cytosol]. Fumarate transport via proton symport (3 H) (periplasm), encoded by dcuC or dcuB or dcuA.
- ATP C10H12N5O13P3 [cytosol] + Sn-Glycero-3-phosphocholine [periplasm] + H2O [cytosol] -> ADP C10H12N5O10P2 [cytosol] + Sn-Glycero-3-phosphocholine [cytosol] + H+ [cytosol] + Phosphate [cytosol]. Sn-glycerol-3-phosphocholine transport via ABC system (periplasm), encoded by ugpC and ugpE and ugpA and ugpB.
- ATP C10H12N5O13P3 [cytosol] + Sn-Glycero-3-phosphoethanolamine [periplasm] + H2O [cytosol] -> ADP C10H12N5O10P2 [cytosol] + Sn-Glycero-3-phosphoethanolamine [cytosol] + H+ [cytosol] + Phosphate [cytosol]. Sn-glycerol-3-phosphoethanolamine transport via ABC system (periplasm), encoded by ugpC and ugpE and ugpA and ugpB.
- ATP C10H12N5O13P3 [cytosol] + Glycerophosphoglycerol [periplasm] + H2O [cytosol] -> ADP C10H12N5O10P2 [cytosol] + Glycerophosphoglycerol [cytosol] + H+ [cytosol] + Phosphate [cytosol]. Sn-glycerol-3-phosphoglycerol transport via ABC system (periplasm), encoded by ugpC and ugpE and ugpA and ugpB.
- ATP C10H12N5O13P3 [cytosol] + Sn-Glycero-3-phospho-1-inositol [periplasm] + H2O [cytosol] -> ADP C10H12N5O10P2 [cytosol] + Sn-Glycero-3-phospho-1-inositol [cytosol] + H+ [cytosol] + Phosphate [cytosol]. Sn-glycerol-3-phosphoethanolamine transport via ABC system (periplasm), encoded by ugpC and ugpE and ugpA and ugpB.
- ATP C10H12N5O13P3 [cytosol] + Glycerophosphoserine [periplasm] + H2O [cytosol] -> ADP C10H12N5O10P2 [cytosol] + Glycerophosphoserine [cytosol] + H+ [cytosol] + Phosphate [cytosol]. Sn-glycerol-3-phosphoserine transport via ABC system (periplasm), encoded by ugpC and ugpE and ugpA and ugpB.
- D-Glucose 6-phosphate [periplasm] + 2 Phosphate [cytosol] -> D-Glucose 6-phosphate [cytosol] + 2 Phosphate [periplasm]. Glucose-6-phosphate transport via phosphate antiport (periplasm), encoded by uhpT.
- D-Gluconate [periplasm] + H+ [periplasm] <-> D-Gluconate [cytosol] + H+ [cytosol]. D-gluconate transport via proton symport, reversible (periplasm), encoded by gntT or idnT or gntP or gntU.
- L-Galactonate [periplasm] + H+ [periplasm] -> L-Galactonate [cytosol] + H+ [cytosol]. L-galactonate transport via proton symport (periplasm), encoded by lgoT.
- D-Galactonate [periplasm] + H+ [periplasm] -> D-Galactonate [cytosol] + H+ [cytosol]. D-galactonate transport via proton symport (periplasm), encoded by dgoT.
- D-Galactarate [periplasm] + H+ [periplasm] <-> D-Galactarate [cytosol] + H+ [cytosol]. D-galactarte transport via proton symport, reversible (periplasm), encoded by gudP or garP.
- D-Glucarate [periplasm] + H+ [periplasm] <-> D-Glucarate [cytosol] + H+ [cytosol]. D-glucarate transport via proton symport, reversible (periplasm), encoded by gudP or garP.
- D-Glucuronate [periplasm] + H+ [periplasm] <-> D-Glucuronate [cytosol] + H+ [cytosol]. D-glucuronate transport via proton symport, reversible (periplasm), encoded by exuT or kdgT.
- ATP C10H12N5O13P3 [cytosol] + D-Glucose [periplasm] + H2O [cytosol] -> ADP C10H12N5O10P2 [cytosol] + D-Glucose [cytosol] + H+ [cytosol] + Phosphate [cytosol]. D-glucose transport via ABC system (periplasm) (EC 3.6.3.17), encoded by mglC and mglA and mglB.
- D-Galacturonate [periplasm] + H+ [periplasm] <-> D-Galacturonate [cytosol] + H+ [cytosol]. D-galacturonate transport via proton symport, reversible (periplasm), encoded by exuT.
- ATP C10H12N5O13P3 [cytosol] + D-Galactose [periplasm] + H2O [cytosol] -> ADP C10H12N5O10P2 [cytosol] + D-Galactose [cytosol] + H+ [cytosol] + Phosphate [cytosol]. D-galactose transport via ABC system (periplasm) (EC 3.6.3.17), encoded by (mglC and mglA and mglB) or (ytfQ and ytfT and yjfF and ytfR).
- ATP C10H12N5O13P3 [cytosol] + L-Glutamine [periplasm] + H2O [cytosol] -> ADP C10H12N5O10P2 [cytosol] + L-Glutamine [cytosol] + H+ [cytosol] + Phosphate [cytosol]. L-glutamine transport via ABC system (periplasm) (EC 3.6.3.21), encoded by glnQ and glnP and glnH.
- D-Glucosamine 6-phosphate [periplasm] + 2 Phosphate [cytosol] -> D-Glucosamine 6-phosphate [cytosol] + 2 Phosphate [periplasm]. D-Glucosamine 6-phosphate transport via phosphate antiport (periplasm), encoded by uhpT.
- L-Glutamate [periplasm] + H+ [periplasm] <-> L-Glutamate [cytosol] + H+ [cytosol]. L-glutamate transport via proton symport, reversible (periplasm), encoded by gltP.
- 4-Aminobutanoate [cytosol] + L-Glutamate [periplasm] <-> 4-Aminobutanoate [periplasm] + L-Glutamate [cytosol]. 4-aminobutyrate/glutamate antiport (periplasm), encoded by gadC.
- 4-Aminobutanoate [periplasm] + H+ [periplasm] -> 4-Aminobutanoate [cytosol] + H+ [cytosol]. 4-aminobutyrate transport in via proton symport (periplasm), encoded by gabP.
- D-Glyceraldehyde [periplasm] <-> D-Glyceraldehyde [cytosol]. Glyceraldehyde facilitated diffusion (periplasm), encoded by glpF.
- Glycine betaine [periplasm] + H+ [periplasm] -> Glycine betaine [cytosol] + H+ [cytosol]. Glycine betaine transport via proton symport (periplasm), encoded by yeaV or proP.
- ATP C10H12N5O13P3 [cytosol] + Glycerol 2-phosphate [periplasm] + H2O [cytosol] -> ADP C10H12N5O10P2 [cytosol] + Glycerol 2-phosphate [cytosol] + H+ [cytosol] + Phosphate [cytosol]. Sn-Glycerol 2-phosphate transport via ABC system (periplasm), encoded by ugpC and ugpE and ugpA and ugpB.
- ATP C10H12N5O13P3 [cytosol] + Glycerol 3-phosphate [periplasm] + H2O [cytosol] -> ADP C10H12N5O10P2 [cytosol] + Glycerol 3-phosphate [cytosol] + H+ [cytosol] + Phosphate [cytosol]. Sn-Glycerol 3-phosphate transport via ABC system (periplasm) (EC 3.6.3.20), encoded by ugpC and ugpE and ugpA and ugpB.
- Glycerol 3-phosphate [periplasm] + Phosphate [cytosol] -> Glycerol 3-phosphate [cytosol] + Phosphate [periplasm]. Glycerol-3-phosphate : phosphate antiporter (periplasm), encoded by glpT.
- (R)-Glycerate [periplasm] + H+ [periplasm] <-> (R)-Glycerate [cytosol] + H+ [cytosol]. D-glycerate transport via proton symport, reversible (periplasm), encoded by gudP or garP.
- Guanine [periplasm] + H+ [periplasm] -> Guanine [cytosol] + H+ [cytosol]. Guanine transport in via proton symport (periplasm), encoded by xanP.
- H2O [periplasm] <-> H2O [cytosol]. H2O transport via diffusion (periplasm), encoded by aqpZ (can also be spontaneous).
- Glycolate C2H3O3 [periplasm] + H+ [periplasm] <-> Glycolate C2H3O3 [cytosol] + H+ [cytosol]. Glycolate transport via proton symport, reversible (periplasm), encoded by glcA or lldP.
- Glycolate C2H3O3 [periplasm] + Sodium [periplasm] -> Glycolate C2H3O3 [cytosol] + Sodium [cytosol]. Glycolate transport via sodium symport (periplasm), encoded by actP.
- Glycerol [cytosol] <-> Glycerol [periplasm]. Glycerol transport via channel (periplasm), encoded by glpF (can also be spontaneous).
- Glycine [periplasm] + H+ [periplasm] -> Glycine [cytosol] + H+ [cytosol]. Glycine transport in via proton symport (periplasm), encoded by yeaV or cycA.
- Glycine [periplasm] + Sodium [periplasm] -> Glycine [cytosol] + Sodium [cytosol]. Glycine transport in via sodium symport (periplasm), encoded by yaaJ.
- Guanosine [periplasm] + H+ [periplasm] -> Guanosine [cytosol] + H+ [cytosol]. Guanosine transport in via proton symport (periplasm), encoded by nupG.